Fructose and mannose metabolism in Chlamydia psittaci 84/55
Subsystem of Path2Models BMID000000142778, a genome-scale metabolic model of Chlamydia psittaci 84/55. It holds 6 reactions and 4 genes.
The model assigns no subsystems; reactions are grouped by the KEGG pathway of their KEGG reaction, so a group may be only a fragment of its pathway. Arrows are two-way because the pipeline did not curate directions.

reaction | equation | compartment | EC | gene rule | PMID
D-fructose-1,6-bisphosphate D-glyceraldehyde-3-phosphate-lyase (glycerone-phosphate-forming) | D-fructofuranose 1,6-bisphosphate(4-) ⇌ D-glyceraldehyde 3-phosphate + glycerone phosphate | intracellular | 4.1.2.13 | B595_0579 | -
D-glyceraldehyde-3-phosphate aldose-ketose-isomerase | glycerone phosphate ⇌ D-glyceraldehyde 3-phosphate | intracellular | 5.3.1.1 | B595_0360 | -
D-Fructose 1-phosphate D-glyceraldehyde-3-phosphate-lyase | D-glyceraldehyde + glycerone phosphate ⇌ D-fructofuranose 1-phosphate(2-) | intracellular | 4.1.2.13 | B595_0579 | -
ATP:D-fructose-6-phosphate 1-phosphotransferase | H(+) + D-fructofuranose 1,6-bisphosphate(4-) + ADP ⇌ ATP + beta-D-fructofuranose 6-phosphate(2-) | intracellular | 2.7.1.11 | B595_0701 | -
diphosphate:D-fructose-6-phosphate 1-phosphotransferase | H(+) + D-fructofuranose 1,6-bisphosphate(4-) + phosphate ⇌ diphosphate(3-) + beta-D-fructofuranose 6-phosphate(2-) | intracellular | 2.7.1.90 | B595_0704 or B595_0701 | -
D-Fructose-1,6-bisphosphate 1-phosphohydrolase | H2O + D-fructofuranose 1,6-bisphosphate(4-) ⇌ beta-D-fructofuranose 6-phosphate(2-) + phosphate | intracellular | 3.1.3.11 | B595_0701 | -

Genes: B595_0579, B595_0360, B595_0701, B595_0704